bin10.fa_assembly.RAST.mdl (vicru93/Community-scale-metabolic-modelling-in-AD): Butanoate metabolism
Organism: an organism or community that the file does not name
3 reactions and 7 genes.
The model file names no subsystems; reactions are grouped by the subsystem or pathway that their identifiers have in BiGG, VMH, KEGG or MetaCyc, so a group may be only a fragment of its pathway.

1. Butanoyl-CoA:acetate CoA-transferase, EC 2.8.3.8
   Acetate + Butyryl-CoA => Acetyl-CoA + Butyrate  (cytosol)
   Genes: bin10.fa_assembly.RAST.CDS.849 or (bin10.fa_assembly.RAST.CDS.850_mRNA and bin10.fa_assembly.RAST.CDS.850)

2. Acetoacetate:CoA ligase (AMP-forming), EC 6.2.1.16
   ATP + CoA + Acetoacetate => PPi + AMP + H+ + Acetoacetyl-CoA  (cytosol)
   Genes: bin10.fa_assembly.RAST.CDS.2222_mRNA and bin10.fa_assembly.RAST.CDS.2222

3. butanoyl-CoA:phosphate butanoyltransferase, EC 2.3.1.19
   Phosphate + Butyryl-CoA => CoA + Butanoylphosphate  (cytosol)
   Genes: bin10.fa_assembly.RAST.CDS.268 and bin10.fa_assembly.RAST.CDS.268_mRNA

Genes: bin10.fa_assembly.RAST.CDS.849, bin10.fa_assembly.RAST.CDS.850_mRNA, bin10.fa_assembly.RAST.CDS.850, bin10.fa_assembly.RAST.CDS.2222_mRNA, bin10.fa_assembly.RAST.CDS.2222, bin10.fa_assembly.RAST.CDS.268, bin10.fa_assembly.RAST.CDS.268_mRNA